A KEGG organism pathway
Organism: Musa acuminata (dessert banana) (Eukaryotes > Plants > Monocots > Banana family) (part 13 of 14)
Projected from a reference pathway through KEGG orthologs, so not all of it need apply to this organism.

Further reactions:
Imidazole-4-acetaldehyde <=> Imidazole-4-acetate. Imidazole-4-acetaldehyde + NAD+ + H2O <=> Imidazole-4-acetate + NADH + H+ (R04065, EC 1.2.1.3). Catalysed by aldehyde dehydrogenase (NAD+): 103971266, 103977465, 103983997, 103988073, 103993232, 103995877, 104000278; aldehyde dehydrogenase family 7 member A1: 103995197, 135619775.
5alpha-Pregnane-3,20-dione <=> Progesterone. 5alpha-Pregnane-3,20-dione + NADP+ <=> Progesterone + NADPH + H+ (R02208, EC 1.3.1.22). Catalysed by 3-oxo-5-alpha-steroid 4-dehydrogenase 3 / polyprenol reductase: 103984650, 135582785.
Arachidonate <=> Phosphatidylcholine. Phosphatidylcholine + H2O <=> 1-Acyl-sn-glycero-3-phosphocholine + Arachidonate (R01317, EC 3.1.1.4). Catalysed by secretory phospholipase A2: 103969212, 103973318, 103991442; TAG lipase / steryl ester hydrolase / phospholipase A2 / LPA acyltransferase: 103978287.
Nicotinamide-beta-riboside <=> Nicotinamide D-ribonucleotide. Nicotinamide D-ribonucleotide + H2O <=> Nicotinamide-beta-riboside + Orthophosphate (R02323, EC 3.1.3.5, 3.1.3.-). Catalysed by 5'-nucleotidase: 103982962, 135610894; 5'/3'-nucleotidase: 103973885, 103978786, 103993772, 103993956, 104000351; pyrimidine and pyridine-specific 5'-nucleotidase: 103976069, 103987260, 103997214.
Nicotinamide D-ribonucleotide <=> NAD+. NAD+ + H2O <=> AMP + Nicotinamide D-ribonucleotide (R00103, EC 3.6.1.22, 3.6.1.9). Catalysed by ectonucleotide pyrophosphatase/phosphodiesterase family member 1/3: 103968839; NAD+ diphosphatase: 103969349.
Nicotinamide D-ribonucleotide <=> NAD+. ATP + Nicotinamide D-ribonucleotide <=> Diphosphate + NAD+ (R00137, EC 2.7.7.1, 2.7.7.18). Catalysed by nicotinamide mononucleotide adenylyltransferase: 103981688.
Deoxycytidine <=> Deoxyuridine. Deoxycytidine + H2O <=> Deoxyuridine + Ammonia (R02485, EC 3.5.4.5). Catalysed by cytidine deaminase: 103972995, 103979664, 103992694.
Deoxyuridine <=> dUMP. ATP + Deoxyuridine <=> ADP + dUMP (R02099, EC 2.7.1.21). Catalysed by thymidine kinase: 103979875, 103993031, 103995782.
Deoxyuridine <=> dUMP. dUMP + H2O <=> Deoxyuridine + Orthophosphate (R02102, EC 3.1.3.5, 3.1.3.89). Catalysed by 5'-nucleotidase: 103982962, 135610894; 5'/3'-nucleotidase: 103973885, 103978786, 103993772, 103993956, 104000351; 5'-deoxynucleotidase: 103992051, 103995691, 135598961.
Cinnamaldehyde <=> Cinnamoyl-CoA. Cinnamaldehyde + CoA + NADP+ <=> Cinnamoyl-CoA + NADPH + H+ (R02506, EC 1.2.1.44). Catalysed by cinnamoyl-CoA reductase: 103970696, 103970996, 103983923.
Cinnamoyl-CoA <=> trans-Cinnamate. ATP + trans-Cinnamate + CoA <=> AMP + Diphosphate + Cinnamoyl-CoA (R02255, EC 6.2.1.12). Catalysed by 4-coumarate--CoA ligase: 103970530, 103971474, 103972208, 103973145, 103975240, 103980720, 103981280, 103985739, 103986414, 103986804, 103990241, 103990586, 103994510, 103995769, 103998718.
(R)-S-Lactoylglutathione <=> Methylglyoxal. (R)-S-Lactoylglutathione <=> Glutathione + Methylglyoxal (R02530, EC 4.4.1.5). Catalysed by lactoylglutathione lyase: 103970188, 103987067, 103988527, 103998060, 103999322, 103999529.
Prostaglandin F2alpha <=> Prostaglandin E2. Prostaglandin F2alpha + NADP+ <=> Prostaglandin E2 + NADPH + H+ (R02581, EC 1.1.1.184, 1.1.1.189). Catalysed by carbonyl reductase 1: 103981762, 103995983.
Prostaglandin E2 <=> Prostaglandin H2. Prostaglandin H2 <=> Prostaglandin E2 (R02265, EC 5.3.99.3). Catalysed by microsomal prostaglandin-E synthase 2: 103984552, 135612322; cytosolic prostaglandin-E synthase: 103995753.
N-Trimethyl-2-aminoethylphosphonate <=> CMP-N-trimethyl-2-aminoethylphosphonate. CTP + N-Trimethyl-2-aminoethylphosphonate <=> Diphosphate + CMP-N-trimethyl-2-aminoethylphosphonate (R02590, EC 2.7.7.15). Catalysed by choline-phosphate cytidylyltransferase: 103970913, 103971388, 103976210, 103981266, 103988561, 103999491.
beta-D-Fructose 2,6-bisphosphate <=> beta-D-Fructose 6-phosphate. beta-D-Fructose 2,6-bisphosphate + H2O <=> beta-D-Fructose 6-phosphate + Orthophosphate (R02731, EC 3.1.3.46). Catalysed by 6-phosphofructo-2-kinase / fructose-2,6-biphosphatase 3: 103972346, 103986188.
beta-D-Fructose 6-phosphate <=> alpha-D-Glucose 6-phosphate. alpha-D-Glucose 6-phosphate <=> beta-D-Fructose 6-phosphate (R02740, EC 5.3.1.9). Catalysed by glucose-6-phosphate isomerase: 103969164, 103969976, 103990322, 103997978.
2-Deoxy-D-ribose 5-phosphate <=> Deoxyribose. 2-Deoxy-D-ribose 5-phosphate + ADP <=> Deoxyribose + ATP (R02750, EC 2.7.1.15). Catalysed by ribokinase: 103974352.
3-Oxoacyl-[acyl-carrier protein] <=> (3R)-3-Hydroxyacyl-[acyl-carrier protein]. (3R)-3-Hydroxyacyl-[acyl-carrier protein] + NADP+ <=> 3-Oxoacyl-[acyl-carrier protein] + NADPH + H+ (R02767, EC 1.1.1.100). Catalysed by 3-oxoacyl-[acyl-carrier protein] reductase: 103978512, 103988860, 103988862, 103990353, 103990924, 103993857, 103995106, 103997193.
(3R)-3-Hydroxyacyl-[acyl-carrier protein] <=> trans-2,3-Dehydroacyl-[acyl-carrier protein]. (3R)-3-Hydroxyacyl-[acyl-carrier protein] <=> trans-2,3-Dehydroacyl-[acyl-carrier protein] + H2O (R10208, EC 4.2.1.59). Catalysed by 3-hydroxyacyl-[acyl-carrier-protein] dehydratase: 103987064, 103997424.
UDPMurNAc(oyl-L-Ala-D-gamma-Glu-L-Lys-D-Ala-D-Ala) <=> MurAc(oyl-L-Ala-D-gamma-Glu-L-Lys-D-Ala-D-Ala)-diphospho-undecaprenol. UDPMurNAc(oyl-L-Ala-D-gamma-Glu-L-Lys-D-Ala-D-Ala) + di-trans,poly-cis-Undecaprenyl phosphate <=> UMP + MurAc(oyl-L-Ala-D-gamma-Glu-L-Lys-D-Ala-D-Ala)-diphospho-undecaprenol (R05629, EC 2.7.8.13). Catalysed by phospho-N-acetylmuramoyl-pentapeptide-transferase: 103997101, 135622642.
MurAc(oyl-L-Ala-D-gamma-Glu-L-Lys-D-Ala-D-Ala)-diphospho-undecaprenol <=> Undecaprenyl-diphospho-N-acetylmuramoyl-(N-acetylglucosamine)-L-alanyl-gamma-D-glutamyl-L-lysyl-D-alanyl-D-alanine. MurAc(oyl-L-Ala-D-gamma-Glu-L-Lys-D-Ala-D-Ala)-diphospho-undecaprenol + UDP-N-acetyl-alpha-D-glucosamine <=> Undecaprenyl-diphospho-N-acetylmuramoyl-(N-acetylglucosamine)-L-alanyl-gamma-D-glutamyl-L-lysyl-D-alanyl-D-alanine + UDP (R05662, EC 2.4.1.227). Catalysed by UDP-N-acetylglucosamine--N-acetylmuramyl-(pentapeptide) pyrophosphoryl-undecaprenol N-acetylglucosamine transferase: 103987357.
XTP <=> Xanthosine 5'-phosphate. XTP + H2O <=> Xanthosine 5'-phosphate + Diphosphate (R02720, EC 3.6.1.66). Catalysed by XTP/dITP diphosphohydrolase: 103976626.
Tropine <=> Tropinone. Tropine + NADP+ <=> Tropinone + NADPH + H+ (R02832, EC 1.1.1.206). Catalysed by tropinone reductase I: 103972276, 103990171, 103996856, 103996857, 103996858, 103996859, 103996860, 103999635, 103999636, 104000901.
Pantetheine <=> Pantetheine 4'-phosphate. ATP + Pantetheine <=> ADP + Pantetheine 4'-phosphate (R02971, EC 2.7.1.33). Catalysed by type II pantothenate kinase: 103999188, 135623720.
Leukotriene B4 <=> Leukotriene A4. Leukotriene A4 + H2O <=> Leukotriene B4 (R03057, EC 3.3.2.6). Catalysed by leukotriene-A4 hydrolase: 103981833, 135610162.
3-Mercaptolactate <=> Mercaptopyruvate. 3-Mercaptolactate + NAD+ <=> Mercaptopyruvate + NADH + H+ (R03104, EC 1.1.1.27). Catalysed by L-lactate dehydrogenase: 103990441, 103990442, 103992844.
Kaempferol <=> Dihydrokaempferol. Dihydrokaempferol + 2-Oxoglutarate + Oxygen <=> Kaempferol + Succinate + CO2 + H2O (R03126, EC 1.14.20.6). Catalysed by flavonol synthase: 103969181, 103969182, 103977541, 103995223.
O-Acetyl-L-homoserine <=> L-Cystathionine. O-Acetyl-L-homoserine + L-Cysteine <=> L-Cystathionine + Acetate (R03217, EC 2.5.1.48). Catalysed by cystathionine gamma-synthase: 103987493, 103991346.
4-Trimethylammoniobutanal <=> 4-Trimethylammoniobutanoate. 4-Trimethylammoniobutanal + NAD+ + H2O <=> 4-Trimethylammoniobutanoate + NADH + H+ (R03283, EC 1.2.1.3). Catalysed by aldehyde dehydrogenase (NAD+): 103971266, 103977465, 103983997, 103988073, 103993232, 103995877, 104000278; aldehyde dehydrogenase family 7 member A1: 103995197, 135619775.
1D-myo-Inositol 3,4,5,6-tetrakisphosphate <=> 1D-myo-Inositol 1,3,4,5,6-pentakisphosphate. ATP + 1D-myo-Inositol 3,4,5,6-tetrakisphosphate <=> ADP + 1D-myo-Inositol 1,3,4,5,6-pentakisphosphate (R03479, EC 2.7.1.134). Catalysed by inositol-1,3,4-trisphosphate 5/6-kinase / inositol-tetrakisphosphate 1-kinase: 103975747, 103978347, 103978756, 103981823, 103990430.
2-Hydroxyglutarate <=> 2-Oxoglutarate. 2-Hydroxyglutarate + FAD <=> 2-Oxoglutarate + FADH2 (R03534, EC 1.1.99.2). Catalysed by 2-hydroxyglutarate dehydrogenase: 103971924, 135626901.
3'-AMP <=> Adenosine. 3'-AMP + H2O <=> Adenosine + Orthophosphate (R01562, EC 3.1.3.6). Catalysed by 5'/3'-nucleotidase: 103973885, 103978786, 103993772, 103993956, 104000351.
3'-UMP <=> Uridine. 3'-UMP + H2O <=> Uridine + Orthophosphate (R01877, EC 3.1.3.6). Catalysed by 5'/3'-nucleotidase: 103973885, 103978786, 103993772, 103993956, 104000351.
Cyanate <=> Carbamate. Cyanate + H+ + HCO3- <=> CO2 + Carbamate (R03546, EC 4.2.1.104). Catalysed by cyanate lyase: 103970239.
Carbamate <=> Carbamoyl phosphate. ATP + Carbamate <=> ADP + Carbamoyl phosphate (R01395, EC 6.3.5.5). Catalysed by carbamoyl-phosphate synthase large subunit: 103978783, 135580829; carbamoyl-phosphate synthase small subunit: 103988507, 135615097.
L-Selenocysteine <=> L-Alanine + Hydrogen selenide. L-Selenocysteine + Reduced acceptor <=> Hydrogen selenide + L-Alanine + Acceptor (R03599, EC 4.4.1.16). Catalysed by cysteine desulfurase / selenocysteine lyase: 103971902, 135626682.
(9Z,11E)-(13S)-13-Hydroperoxyoctadeca-9,11-dienoic acid <=> Linoleate. Linoleate + Oxygen <=> (9Z,11E)-(13S)-13-Hydroperoxyoctadeca-9,11-dienoic acid (R03626, EC 1.13.11.12). Catalysed by lipoxygenase: 103968512, 103973030, 103977612, 103977941, 103989321, 103995280, 103997721, 103998047.
Linoleate <=> Phosphatidylcholine. Phosphatidylcholine + H2O <=> 1-Acyl-sn-glycero-3-phosphocholine + Linoleate (R07064, EC 3.1.1.4). Catalysed by secretory phospholipase A2: 103969212, 103973318, 103991442; TAG lipase / steryl ester hydrolase / phospholipase A2 / LPA acyltransferase: 103978287.
Glutaminyl-tRNA <=> L-Glutamine. ATP + L-Glutamine + tRNA(Gln) <=> AMP + Diphosphate + Glutaminyl-tRNA (R03652, EC 6.1.1.18). Catalysed by glutaminyl-tRNA synthetase: 103988059, 103988863.
Aminoacetone <=> Methylglyoxal. Aminoacetone + H2O + Oxygen <=> Methylglyoxal + Ammonia + Hydrogen peroxide (R02529, EC 1.4.3.21). Catalysed by primary-amine oxidase: 103968460, 103987137, 103987620, 103993259, 103993955, 103994655, 103995027, 103997609.
Phylloquinone <=> Phylloquinol. Phylloquinone + NADH + H+ <=> Phylloquinol + NAD+ (R03816, EC 1.6.5.2). Catalysed by NAD(P)H dehydrogenase (quinone): 103975996, 103980867, 103986097, 103986332, 103988181, 103991035, 103993851, 104000257.
Tryparedoxin <=> Tryparedoxin disulfide. 2'-Deoxyribonucleoside diphosphate + Tryparedoxin disulfide + H2O <=> Ribonucleoside diphosphate + Tryparedoxin (R08363, EC 1.17.4.1). Catalysed by ribonucleoside-diphosphate reductase subunit M1: 103971825, 103988520; ribonucleoside-diphosphate reductase subunit M2: 103987117, 103988625, 103996665, 103999358.
Protein lysine <=> Protein N6-methyl-L-lysine. Protein lysine + S-Adenosyl-L-methionine <=> Protein N6-methyl-L-lysine + S-Adenosyl-L-homocysteine (R03875, EC 2.1.1.354, 2.1.1.355, 2.1.1.356, 2.1.1.357, 2.1.1.368, 2.1.1.369, 2.1.1.60). Catalysed by [histone H3]-lysine9 N-trimethyltransferase EHMT: 103985050, 103993760, 103994178; [histone H3]-lysine4/36 N-trimethyltransferase SMYD: 103977201, 135606750; [histone H3]-lysine27 N-trimethyltransferase EZH2: 103996916; [histone H3]-lysine36 N-dimethyltransferase SETMAR: 103995094, 135619576; calmodulin-lysine N-methyltransferase: 103971651; [histone H3]-lysine4 N-trimethyltransferase ATXR3: 103971805, 103988177; [histone H3]-lysine9 N-dimethyltransferase: 103986232, 103995163; [histone H3]-lysine27 N-methyltransferase: 103983235, 103989048.
Protein N6-methyl-L-lysine <=> Protein N6,N6-dimethyl-L-lysine. S-Adenosyl-L-methionine + Protein N6-methyl-L-lysine <=> S-Adenosyl-L-homocysteine + Protein N6,N6-dimethyl-L-lysine (R04866, EC 2.1.1.354, 2.1.1.355, 2.1.1.356, 2.1.1.357, 2.1.1.368, 2.1.1.60). Catalysed by [histone H3]-lysine9 N-trimethyltransferase EHMT: 103985050, 103993760, 103994178; [histone H3]-lysine4/36 N-trimethyltransferase SMYD: 103977201, 135606750; [histone H3]-lysine27 N-trimethyltransferase EZH2: 103996916; [histone H3]-lysine36 N-dimethyltransferase SETMAR: 103995094, 135619576; calmodulin-lysine N-methyltransferase: 103971651; [histone H3]-lysine4 N-trimethyltransferase ATXR3: 103971805, 103988177; [histone H3]-lysine9 N-dimethyltransferase: 103986232, 103995163.
Protein N6,N6-dimethyl-L-lysine <=> Protein N6,N6,N6-trimethyl-L-lysine. S-Adenosyl-L-methionine + Protein N6,N6-dimethyl-L-lysine <=> S-Adenosyl-L-homocysteine + Protein N6,N6,N6-trimethyl-L-lysine (R04867, EC 2.1.1.354, 2.1.1.355, 2.1.1.356, 2.1.1.60). Catalysed by [histone H3]-lysine9 N-trimethyltransferase EHMT: 103985050, 103993760, 103994178; [histone H3]-lysine4/36 N-trimethyltransferase SMYD: 103977201, 135606750; [histone H3]-lysine27 N-trimethyltransferase EZH2: 103996916; calmodulin-lysine N-methyltransferase: 103971651; [histone H3]-lysine4 N-trimethyltransferase ATXR3: 103971805, 103988177.
Glutaminyl-tRNA <=> L-Glutamyl-tRNA(Gln). Glutaminyl-tRNA + L-Glutamate + Orthophosphate + ADP <=> L-Glutamyl-tRNA(Gln) + L-Glutamine + ATP + H2O (R03905, EC 6.3.5.7). Catalysed by aspartyl-tRNA(Asn)/glutamyl-tRNA(Gln) amidotransferase subunit A: 103997395, 135622815; aspartyl-tRNA(Asn)/glutamyl-tRNA(Gln) amidotransferase subunit B: 103999952, 135624426; aspartyl-tRNA(Asn)/glutamyl-tRNA(Gln) amidotransferase subunit C: 103982277.
1,4-beta-D-Xylan <=> UDP-D-xylose. UDP-D-xylose + 1,4-beta-D-Xylan <=> UDP + 1,4-beta-D-Xylan (R03928, EC 2.4.2.24). Catalysed by 1,4-beta-D-xylan synthase: 103978945, 135608163.
3'-CMP <=> Cytidine. 3'-CMP + H2O <=> Cytidine + Orthophosphate (R02370, EC 3.1.3.6). Catalysed by 5'/3'-nucleotidase: 103973885, 103978786, 103993772, 103993956, 104000351.
3-Hydroxyisovaleryl-CoA <=> 3-Methylcrotonyl-CoA. 3-Hydroxyisovaleryl-CoA <=> 3-Methylcrotonyl-CoA + H2O (R04137, EC 4.2.1.17). Catalysed by enoyl-CoA hydratase: 103970433, 103993324.
Globoside <=> alpha-D-Galactosyl-(1->4)-beta-D-galactosyl-(1->4)-beta-D-glucosyl-(1<->1)-ceramide. alpha-D-Galactosyl-(1->4)-beta-D-galactosyl-(1->4)-beta-D-glucosyl-(1<->1)-ceramide + N-Acetyl-D-galactosamine <=> Globoside + H2O (R04184, EC 3.2.1.52). Catalysed by hexosaminidase: 103971126, 103976076, 103986172.
alpha-D-Galactosyl-(1->4)-beta-D-galactosyl-(1->4)-beta-D-glucosyl-(1<->1)-ceramide <=> Lactosylceramide. alpha-D-Galactosyl-(1->4)-beta-D-galactosyl-(1->4)-beta-D-glucosyl-(1<->1)-ceramide + H2O <=> D-Galactose + Lactosylceramide (R03618, EC 3.2.1.22). Catalysed by alpha-galactosidase: 103972718, 103974157, 103975852, 103982384, 103983387, 103985882, 103987929, 103996513.
(2S,3S)-3-Hydroxy-2-methylbutanoyl-CoA <=> 2-Methylbut-2-enoyl-CoA. (2S,3S)-3-Hydroxy-2-methylbutanoyl-CoA <=> 2-Methylbut-2-enoyl-CoA + H2O (R04204, EC 4.2.1.17). Catalysed by enoyl-CoA hydratase: 103970433, 103993324.
2-Methylbut-2-enoyl-CoA <=> (S)-2-Methylbutanoyl-CoA. (S)-2-Methylbutanoyl-CoA + Acceptor <=> 2-Methylbut-2-enoyl-CoA + Reduced acceptor (R03172, EC 1.3.8.7). Catalysed by acyl-CoA dehydrogenase: 103995889, 135620128.
2-Aminoethylphosphonate <=> CMP-2-aminoethylphosphonate. CTP + 2-Aminoethylphosphonate <=> Diphosphate + CMP-2-aminoethylphosphonate (R04247, EC 2.7.7.14). Catalysed by ethanolamine-phosphate cytidylyltransferase: 103969524, 103971907, 103992492.
CMP-2-aminoethylphosphonate <=> Diacylglyceryl-2-aminoethylphosphonate. CMP-2-aminoethylphosphonate + 1,2-Diacyl-sn-glycerol <=> CMP + Diacylglyceryl-2-aminoethylphosphonate (R04920, EC 2.7.8.1). Catalysed by ethanolaminephosphotransferase: 103970076, 103978313.
O-1-Alk-1-enyl-2-acyl-sn-glycero-3-phosphoethanolamine <=> 1-Alkenyl-2-acylglycerol. O-1-Alk-1-enyl-2-acyl-sn-glycero-3-phosphoethanolamine + H2O <=> 1-Alkenyl-2-acylglycerol + Ethanolamine phosphate (R07381, EC 3.1.4.3). Catalysed by phospholipase C: 103971098, 103975225, 103993414, 103994584, 103995036, 103999601, 104000685.
O-1-Alk-1-enyl-2-acyl-sn-glycero-3-phosphoethanolamine <=> 1-Alkenyl-2-acylglycerol. O-1-Alk-1-enyl-2-acyl-sn-glycero-3-phosphoethanolamine + CMP <=> 1-Alkenyl-2-acylglycerol + CDP-ethanolamine (R07384, EC 2.7.8.1). Catalysed by ethanolaminephosphotransferase: 103970076, 103978313.
O-1-Alk-1-enyl-2-acyl-sn-glycero-3-phosphoethanolamine <=> 2-Acyl-1-(1-alkenyl)-sn-glycero-3-phosphate. O-1-Alk-1-enyl-2-acyl-sn-glycero-3-phosphoethanolamine + H2O <=> 2-Acyl-1-(1-alkenyl)-sn-glycero-3-phosphate + Ethanolamine (R07385, EC 3.1.4.4). Catalysed by phospholipase D1/2: 103969338, 103969880, 103970123, 103973351, 103979582, 103982777, 103985666, 103985942, 103990011, 103991304, 103992637, 103993201, 103998083, 103998536, 104000973; phospholipase D3/4: 103972360, 135605419.
Phosphatidylinositol-3,4,5-trisphosphate <=> 1-Phosphatidyl-D-myo-inositol 4,5-bisphosphate. Phosphatidylinositol-3,4,5-trisphosphate + H2O <=> 1-Phosphatidyl-D-myo-inositol 4,5-bisphosphate + Orthophosphate (R04513, EC 3.1.3.67). Catalysed by phosphatidylinositol-3,4,5-trisphosphate 3-phosphatase and dual-specificity protein phosphatase PTEN: 103969529, 103984205, 103992479.
D-Galactosyl-N-acetyl-D-galactosaminyl-(N-acetylneuraminyl)-D-galactosyl-D-glucosylceramide <=> N-Acetyl-D-galactosaminyl-(N-acetylneuraminyl)-D-galactosyl-D-glucosylceramide. D-Galactosyl-N-acetyl-D-galactosaminyl-(N-acetylneuraminyl)-D-galactosyl-D-glucosylceramide + H2O <=> N-Acetyl-D-galactosaminyl-(N-acetylneuraminyl)-D-galactosyl-D-glucosylceramide + D-Galactose (R04633, EC 3.2.1.23). Catalysed by beta-galactosidase: 103984706, 135612282.
N-Acetyl-D-galactosaminyl-(N-acetylneuraminyl)-D-galactosyl-D-glucosylceramide <=> GM3. N-Acetyl-D-galactosaminyl-(N-acetylneuraminyl)-D-galactosyl-D-glucosylceramide + H2O <=> GM3 + N-Acetyl-D-galactosamine (R04586, EC 3.2.1.52). Catalysed by hexosaminidase: 103971126, 103976076, 103986172.
5-Hydroxyindoleacetaldehyde <=> 5-Hydroxyindoleacetate. 5-Hydroxyindoleacetaldehyde + NAD+ + H2O <=> 5-Hydroxyindoleacetate + H+ + NADH (R04903, EC 1.2.1.3). Catalysed by aldehyde dehydrogenase (NAD+): 103971266, 103977465, 103983997, 103988073, 103993232, 103995877, 104000278; aldehyde dehydrogenase family 7 member A1: 103995197, 135619775.
5-Hydroxykynurenamine <=> 5-Hydroxykynurenine. 5-Hydroxykynurenamine + CO2 <=> 5-Hydroxykynurenine (R04909, EC 4.1.1.28). Catalysed by aromatic-L-amino-acid/L-tryptophan decarboxylase: 103971698, 103990339, 103999582.
L-Selenocysteine <=> L-Selenocystathionine. O-Phosphorylhomoserine + L-Selenocysteine <=> L-Selenocystathionine + Orthophosphate (R04944, EC 2.5.1.48). Catalysed by cystathionine gamma-synthase: 103987493, 103991346.
L-Selenocystathionine <=> Selenohomocysteine. L-Selenocystathionine + H2O <=> Selenohomocysteine + Ammonia + Pyruvate (R04941, EC 4.4.1.13). Catalysed by cysteine-S-conjugate beta-lyase: 103992615, 135617813.
Selenohomocysteine <=> L-Selenomethionine. Selenohomocysteine + 5-Methyltetrahydropteroyltri-L-glutamate <=> L-Selenomethionine + Tetrahydropteroyltri-L-glutamate (R09365, EC 2.1.1.14). Catalysed by 5-methyltetrahydropteroyltriglutamate--homocysteine methyltransferase: 103982971, 103983080, 103983510, 103990917.
L-Selenomethionine <=> Methaneselenol. L-Selenomethionine + H2O <=> Methaneselenol + Ammonia + 2-Oxobutanoate (R04770, EC 4.4.1.11). Catalysed by methionine-gamma-lyase: 103970316, 103993227.
L-Selenomethionine <=> Se-Methylselenomethionine. S-Adenosyl-L-methionine + L-Selenomethionine <=> S-Adenosyl-L-homocysteine + Se-Methylselenomethionine (R04772, EC 2.1.1.12). Catalysed by methionine S-methyltransferase: 103971204, 103994727.
L-Selenomethionine <=> Selenomethionyl-tRNA(Met). ATP + L-Selenomethionine + tRNA(Met) <=> AMP + Diphosphate + Selenomethionyl-tRNA(Met) (R04773, EC 6.1.1.10). Catalysed by methionyl-tRNA synthetase: 103987244, 103989021, 103995784.
L-Selenocysteine <=> L-Selenocystathionine. O-Succinyl-L-homoserine + L-Selenocysteine <=> L-Selenocystathionine + Succinate (R04946, EC 2.5.1.48). Catalysed by cystathionine gamma-synthase: 103987493, 103991346.
GA1 <=> GA2. GA1 + H2O <=> GA2 + D-Galactose (R05112, EC 3.2.1.23). Catalysed by beta-galactosidase: 103984706, 135612282.
GA2 <=> Lactosylceramide. GA2 + H2O <=> Lactosylceramide + N-Acetyl-D-galactosamine (R03492, EC 3.2.1.52). Catalysed by hexosaminidase: 103971126, 103976076, 103986172.
Guanosine 3'-phosphate <=> Guanosine. Guanosine 3'-phosphate + H2O <=> Guanosine + Orthophosphate (R02148, EC 3.1.3.6). Catalysed by 5'/3'-nucleotidase: 103973885, 103978786, 103993772, 103993956, 104000351.
trans-3-Chloroacrylic acid <=> trans-3-Chloroallyl aldehyde. trans-3-Chloroallyl aldehyde + H2O <=> trans-3-Chloroacrylic acid + 2 H+ (R05237, EC 1.2.1.3). Catalysed by aldehyde dehydrogenase (NAD+): 103971266, 103977465, 103983997, 103988073, 103993232, 103995877, 104000278.
trans-3-Chloroallyl aldehyde <=> trans-3-Chloro-2-propene-1-ol. trans-3-Chloro-2-propene-1-ol + NAD+ <=> trans-3-Chloroallyl aldehyde + NADH + H+ (R05233, EC 1.1.1.1). Catalysed by alcohol dehydrogenase: 103982408, 103982733; S-(hydroxymethyl)glutathione dehydrogenase / alcohol dehydrogenase: 103991424, 103991429, 103999478.
cis-3-Chloroacrylic acid <=> cis-3-Chloroallyl aldehyde. cis-3-Chloroallyl aldehyde + H2O <=> cis-3-Chloroacrylic acid + 2 H+ (R05238, EC 1.2.1.3). Catalysed by aldehyde dehydrogenase (NAD+): 103971266, 103977465, 103983997, 103988073, 103993232, 103995877, 104000278.
cis-3-Chloroallyl aldehyde <=> cis-3-Chloro-2-propene-1-ol. cis-3-Chloro-2-propene-1-ol + NAD+ <=> cis-3-Chloroallyl aldehyde + NADH + H+ (R05234, EC 1.1.1.1). Catalysed by alcohol dehydrogenase: 103982408, 103982733; S-(hydroxymethyl)glutathione dehydrogenase / alcohol dehydrogenase: 103991424, 103991429, 103999478.
Chloroacetic acid <=> Chloroacetaldehyde. Chloroacetaldehyde + NAD+ + H2O <=> Chloroacetic acid + NADH + H+ (R05286, EC 1.2.1.3). Catalysed by aldehyde dehydrogenase (NAD+): 103971266, 103977465, 103983997, 103988073, 103993232, 103995877, 104000278.
1-Phosphatidyl-1D-myo-inositol 3,5-bisphosphate <=> 1-Phosphatidyl-1D-myo-inositol 3-phosphate. ATP + 1-Phosphatidyl-1D-myo-inositol 3-phosphate <=> ADP + 1-Phosphatidyl-1D-myo-inositol 3,5-bisphosphate (R05802, EC 2.7.1.150). Catalysed by 1-phosphatidylinositol-3-phosphate 5-kinase: 103969594, 103977429, 103983699, 103987499, 103992188, 103995692, 103997914.
L-Allothreonine <=> Glycine. L-Allothreonine <=> Glycine + Acetaldehyde (R06171, EC 4.1.2.48). Catalysed by threonine aldolase: 103975743, 135605754.
Kaempferol <=> Quercetin. Kaempferol + [Reduced NADPH---hemoprotein reductase] + Oxygen <=> Quercetin + [Oxidized NADPH---hemoprotein reductase] + H2O (R06538, EC 1.14.14.82). Catalysed by flavonoid 3'-monooxygenase: 103979831, 135608490.
(-)-Epicatechin <=> Cyanidin. (-)-Epicatechin + 2 NADP+ <=> Cyanidin + 2 NADPH + H+ (R06542, EC 1.3.1.77). Catalysed by anthocyanidin reductase: 103994101, 135618147.
Cyanidin <=> Leucocyanidin. Cyanidin + Succinate + CO2 + 2 H2O <=> Leucocyanidin + 2-Oxoglutarate + Oxygen + H+ (R05036, EC 1.14.20.4). Catalysed by anthocyanidin synthase: 103983889, 135612142.
Leucocyanidin <=> Taxifolin. Leucocyanidin + NADP+ <=> Taxifolin + NADPH + H+ (R03636, EC 1.1.1.219). Catalysed by bifunctional dihydroflavonol 4-reductase/flavanone 4-reductase: 103979760, 103981125, 103982813.
Leucocyanidin <=> Taxifolin. Leucocyanidin + 2-Oxoglutarate + Oxygen <=> Taxifolin + Succinate + CO2 + H2O (R05723, EC 1.14.20.4). Catalysed by anthocyanidin synthase: 103983889, 135612142.
1-(1-Alkenyl)-sn-glycero-3-phosphoethanolamine <=> O-1-Alk-1-enyl-2-acyl-sn-glycero-3-phosphoethanolamine. O-1-Alk-1-enyl-2-acyl-sn-glycero-3-phosphoethanolamine + H2O <=> 1-(1-Alkenyl)-sn-glycero-3-phosphoethanolamine + Carboxylate (R07379, EC 3.1.1.4). Catalysed by secretory phospholipase A2: 103969212, 103973318, 103991442; TAG lipase / steryl ester hydrolase / phospholipase A2 / LPA acyltransferase: 103978287.
Teasterone <=> Cathasterone. Cathasterone + Oxygen + Reduced acceptor <=> Teasterone + H2O + Acceptor (R07431, EC 1.14.-.-). Catalysed by 3-epi-6-deoxocathasterone 23-monooxygenase: 103995745, 135618281; 3-epi-6-deoxocathasterone 23-monooxygenase: 103969391, 103975346, 103991264, 103999307, 135605997, 135616929, 135625395.
Cathasterone <=> 6-Oxocampestanol. 6-Oxocampestanol + Oxygen + NADPH <=> Cathasterone + NADP+ + H2O (R07430, EC 1.14.13.-). Catalysed by steroid 22S-hydroxylase: 103974765, 103981133, 103996193, 103996195.
Campestanol <=> 6-Deoxocathasterone. Campestanol + Oxygen + [Reduced NADPH---hemoprotein reductase] <=> 6-Deoxocathasterone + [Oxidized NADPH---hemoprotein reductase] + H2O (R07454, EC 1.14.14.178). Catalysed by steroid 22S-hydroxylase: 103974765, 103981133, 103996193, 103996195; steroid 22S-hydroxylase: 103981633, 103983905.
Typhasterol <=> Castasterone. Typhasterol + NADPH + H+ + Oxygen <=> Castasterone + NADP+ + H2O (R07470, EC 1.14.-.-). Catalysed by typhasterol/6-deoxotyphasterol 2alpha-hydroxylase: 103985373, 103995087.
9-cis-Retinol <=> 9-cis-Retinal. 9-cis-Retinol + NADP+ <=> 9-cis-Retinal + NADPH + H+ (R08383, EC 1.1.1.-). Catalysed by dehydrogenase/reductase SDR family member 4: 103977242, 135582869.
N-Acetyl-D-galactosamine <=> N-Acetyl-alpha-D-galactosamine 1-phosphate. N-Acetyl-D-galactosamine + ATP <=> N-Acetyl-alpha-D-galactosamine 1-phosphate + ADP (R08967, EC 2.7.1.157). Catalysed by N-acetylgalactosamine kinase: 103976564.
7(1)-Hydroxychlorophyll a <=> Chlorophyll b. 7(1)-Hydroxychlorophyll a + NAD+ <=> Chlorophyll b + NADH + H+ (R09069, EC 1.1.1.294). Catalysed by chlorophyll(ide) b reductase: 103969283, 103970933, 103991357.
Chlorophyll b <=> Chlorophyllide b. Chlorophyllide b + Phytyl diphosphate <=> Chlorophyll b + Diphosphate (R09067, EC 2.5.1.62). Catalysed by chlorophyll/bacteriochlorophyll a synthase: 104000955, 135624755.
Chlorophyll b <=> Chlorophyllide b. Chlorophyll b + H2O <=> Chlorophyllide b + Phytol (R09068, EC 3.1.1.14). Catalysed by chlorophyllase: 103978829.
7(1)-Hydroxychlorophyll a <=> Chlorophyll b. 7(1)-Hydroxychlorophyll a + NADP+ <=> Chlorophyll b + NADPH + H+ (R09070, EC 1.1.1.294). Catalysed by chlorophyll(ide) b reductase: 103969283, 103970933, 103991357.
7(1)-Hydroxychlorophyll a <=> Chlorophyll a. 7(1)-Hydroxychlorophyll a + 2 Reduced ferredoxin + 2 H+ <=> Chlorophyll a + 2 Oxidized ferredoxin + H2O (R09071, EC 1.17.7.2). Catalysed by 7-hydroxymethyl chlorophyll a reductase: 103973012, 135581412.
Links Long-chain acyl-CoA and CoA. Long-chain acyl-CoA + H2O <=> Long-chain fatty acid + CoA (R09450, EC 3.1.2.2). Catalysed by acyl-coenzyme A thioesterase 1/2/4: 103973237, 103993253.
Leukotriene C4 <=> Leukotriene D4. Leukotriene C4 + H2O <=> Leukotriene D4 + L-Glutamate (R09875, EC 3.4.19.14). Catalysed by gamma-glutamyltranspeptidase / glutathione hydrolase / leukotriene-C4 hydrolase: 103985170, 103987881, 103988889.
Linamarin <=> Acetone cyanohydrin. Linamarin + H2O <=> Acetone cyanohydrin + beta-D-Glucose (R10040, EC 3.2.1.21). Catalysed by beta-glucosidase: 103992381, 103996373, 103997720; beta-glucosidase: 103979784, 103980861, 103980862, 103981460, 103984290, 103987864, 103994336, 103994337, 103997551, 103999048; beta-glucosidase: 103970559, 103974871, 103979607, 103979901, 103982461, 103994982.
Very-long-chain (3R)-3-hydroxyacyl-CoA <=> Very-long-chain 3-oxoacyl-CoA. Very-long-chain (3R)-3-hydroxyacyl-CoA + NADP+ <=> Very-long-chain 3-oxoacyl-CoA + NADPH + H+ (R10826, EC 1.1.1.330). Catalysed by 17beta-estradiol 17-dehydrogenase / very-long-chain 3-oxoacyl-CoA reductase: 103973061, 103978522, 103999942.
Very-long-chain (3R)-3-hydroxyacyl-CoA <=> Very-long-chain trans-2,3-dehydroacyl-CoA. Very-long-chain (3R)-3-hydroxyacyl-CoA <=> Very-long-chain trans-2,3-dehydroacyl-CoA + H2O (R10827, EC 4.2.1.134). Catalysed by very-long-chain (3R)-3-hydroxyacyl-CoA dehydratase: 103968992, 103975400, 103991715.
1-Phosphatidyl-1D-myo-inositol 3,5-bisphosphate <=> 1-Phosphatidyl-1D-myo-inositol 5-phosphate. 1-Phosphatidyl-1D-myo-inositol 3,5-bisphosphate + H2O <=> 1-Phosphatidyl-1D-myo-inositol 5-phosphate + Orthophosphate (R10928, EC 3.1.3.95). Catalysed by myotubularin-related protein 1/2: 103996633.

Name of this pathway: Metabolic pathways - Musa acuminata (dessert banana)
KEGG pathway mus01100
